EMBL GEMs Megasphaera massiliensis NP3: Energy Metabolism
Organism: Megasphaera massiliensis NP3
4 reactions and 4 genes.
The model file names no subsystems; reactions are grouped by the subsystem or pathway that their identifiers have in BiGG, VMH, KEGG or MetaCyc, so a group may be only a fragment of its pathway.

- 2 Fe3+ [extracellular space] + Ubiquinol [cytosol] -> 2 Fe2+ [extracellular space] + 2 H+ [extracellular space] + Ubiquinone [cytosol]. Quinon:iron(III) oxidoreductase, no gene assigned.
- FADH2 + 2 NAD+ + Ferredoxin (reduced form 4:2) <-> FAD + 2 NADH + Ferredoxin (oxidized form 4:2) in the cytosol. NAD:FAD oxidoreductase, encoded by UCI88_RS00255 [WP_044502849_1] and UCI88_RS09975 [WP_044503462_1].
- 3 H+ [cytosol] + NADH [cytosol] + Ubiquinone [cytosol] -> NAD+ [cytosol] + 2 H+ [extracellular space] + Ubiquinol [cytosol]. NADH dehydrogenase, encoded by UCI88_RS11370 [WP_044504140_1].
- FADH2 + Ubiquinone -> FAD + Ubiquinol in the cytosol. Succinate dehydrogenase cytochrome b, encoded by UCI88_RS09605 [WP_044505377_1].